Streptomycin biosynthesis - Sulfitobacter sp. D7
KEGG pathway suld00521
Organism: Sulfitobacter sp. D7 (Prokaryotes > Bacteria > Alphaproteobacteria > Sulfitobacter)
Projected from a reference pathway through KEGG orthologs, so not all of it need apply to this organism.
Class: Metabolism > Biosynthesis of other secondary metabolites

[dTDP-L-Rha biosynthesis, Glc-1P => dTDP-L-Rha (module M00793, complete in this genome)]
1. D-Glucose 1-phosphate => dTDP-glucose. dTTP + D-Glucose 1-phosphate <=> Diphosphate + dTDP-glucose (R02328, EC 2.7.7.24). Catalysed by glucose-1-phosphate thymidylyltransferase: B5M07_18865.
2. dTDP-glucose => dTDP-4-oxo-6-deoxy-D-glucose. dTDP-glucose <=> dTDP-4-oxo-6-deoxy-D-glucose + H2O (R06513, EC 4.2.1.46). Catalysed by dTDP-glucose 4,6-dehydratase: B5M07_18875.
3. dTDP-4-oxo-6-deoxy-D-glucose <=> dTDP-4-dehydro-beta-L-rhamnose (R06514, EC 5.1.3.13). Catalysed by dTDP-4-dehydrorhamnose 3,5-epimerase: B5M07_18880.
4. dTDP-4-dehydro-beta-L-rhamnose => dTDP-L-rhamnose. dTDP-L-rhamnose + NADP+ <=> dTDP-4-dehydro-beta-L-rhamnose + NADPH + H+ (R02777, EC 1.1.1.133). Catalysed by dTDP-4-dehydrorhamnose reductase: B5M07_18870.

[Further reactions]
  D-Glucose 1-phosphate <=> D-Glucose 6-phosphate (R08639, EC 5.4.2.2). Catalysed by phosphomannomutase / phosphoglucomutase: B5M07_05725.
  1D-myo-Inositol 3-phosphate => myo-Inositol. 1D-myo-Inositol 3-phosphate + H2O <=> myo-Inositol + Orthophosphate (R01187, EC 3.1.3.25). Catalysed by myo-inositol-1(or 4)-monophosphatase: B5M07_01930, B5M07_06485.
  D-Glucose => D-Glucose 6-phosphate. ATP + D-Glucose <=> ADP + D-Glucose 6-phosphate (R00299, EC 2.7.1.2). Catalysed by glucokinase: B5M07_05535.

[Modules complete in this genome]
  dTDP-L-Rha biosynthesis, Glc-1P => dTDP-L-Rha (M00793)
